Pantothenate and CoA biosynthesis in Streptococcus agalactiae NEM316
Subsystem of 211110.3 (emmamglass/PATHGENN), a genome-scale metabolic model of Streptococcus agalactiae NEM316. It holds 10 reactions and 8 genes.
The model file names no subsystems; reactions are grouped by the subsystem or pathway that their identifiers have in BiGG, VMH, KEGG or MetaCyc, so a group may be only a fragment of its pathway.
The model names genes by KEGG entries, such as sag:SAG1351. These are probably homologs, not this organism's own genes.

reaction | equation | compartment | EC | gene rule | PMID
rxn37906_c: (R)-Pantoate:NADP+ 2-oxidoreductase | Pantoate + NADP <-> 2-Dehydropantoate + NADPH + H+ | cytosol | 1.1.1.169 | sag:SAG1351 | -
rxn06023_c: CoA:apo-[acyl-carrier-protein] pantetheinephosphotransferase | apo-ACP + CoA <-> Adenosine 3-5-bisphosphate + ACP | cytosol | 2.7.8.-, 2.7.8.7 | sag:SAG1685 | -
rxn33164_c: Acetolactate Synthase | 2 Pyruvate + H+ -> ALCTT + CO2 | cytosol | 2.2.1.6 | san:gbs1265 | -
rxn02128_c: ATP:pantothenate 4'-phosphotransferase | Pantetheine + ATP <-> Phosphopantetheine + ADP + H+ | cytosol | 2.7.1.33, 2.7.1.34 | sag:SAG0951 | -
rxn32643_c: Pantetheine-Phosphate Adenylyltransferase | Phosphopantetheine + ATP -> PPi + Dephospho-CoA | cytosol | 2.7.7.3 | san:gbs0501 | -
rxn33067_c: Dephospho-Coa Kinase | Dephospho-CoA + ATP -> ADP + CoA + H+ | cytosol | 2.7.1.24 | sgc:A964_1399 | -
rxn12510_c: ATP:pantothenate 4'-phosphotransferase | PAN + ATP <-> ADP + H+ + 4-phosphopantothenate | cytosol | 2.7.1.33 | sag:SAG0951 | -
rxn09177_c: (R)-4'-Phosphopantothenate:L-Cysteine Ligase | 4-phosphopantothenate + CTP + L-Cysteine -> CMP + (R)-4'-Phosphopantothenoyl-L-cysteine + PPi + 2 H+ | cytosol | 6.3.2.5 | sagm:BSA_11360 | -
rxn02341_c: N-[(R)-4'-Phosphopantothenoyl]-L-cysteine carboxy-lyase | (R)-4'-Phosphopantothenoyl-L-cysteine + H+ -> CO2 + Phosphopantetheine | cytosol | 4.1.1.36 | sag:SAG1064 | -
rxn03047_c: ATP:pantothenate 4'-phosphotransferase | N-Pantothenoylcysteine + ATP <-> ADP + H+ + (R)-4'-Phosphopantothenoyl-L-cysteine | cytosol | 2.7.1.33 | sag:SAG0951 | -